L-tryptophan biosynthesis in an organism or community that the file does not name
Subsystem of bsubtilis (hollowjellyfish0405/GEM-Analysis-gapseq-AlphaGEM-Zebrafish), a genome-scale metabolic model of an organism or community that the file does not name. It holds 7 reactions and 8 genes.

- NH3 + Chorismate → H2O + H+ + Pyruvate + Anthranilate in the cytosol. chorismate pyruvate-lyase (amino-accepting; anthranilate-forming) (EC 4.1.3.27), encoded by (sp_P03963_P03963 or sp_P28820_P28820) and sp_P28819_P28819. KEGG R00985; MetaNetX MNXR95844.
- PRPP + Anthranilate → PPi + H+ + N-5-phosphoribosyl-anthranilate in the cytosol. N-(5-Phospho-D-ribosyl)anthranilate:pyrophosphate phosphoribosyl-transferase (EC 2.4.2.18), encoded by sp_P03947_P03947. KEGG R01073; MetaNetX MNXR95842.
- N-5-phosphoribosyl-anthranilate ⇌ 1-(2-carboxyphenylamino)-1-deoxyribulose 5-phosphate in the cytosol. N-(5-Phospho-beta-D-ribosyl)anthranilate ketol-isomerase (EC 5.3.1.24), encoded by sp_P20167_P20167. KEGG R03509; MetaNetX MNXR103156.
- H+ + 1-(2-carboxyphenylamino)-1-deoxyribulose 5-phosphate → H2O + CO2 + Indoleglycerol phosphate in the cytosol. 1-(2-Carboxyphenylamino)-1-deoxy-D-ribulose-5-phosphate carboxy-lyase(cyclizing) (EC 4.1.1.48), encoded by sp_P03964_P03964. KEGG R03508; MetaNetX MNXR100814.
- Indoleglycerol phosphate ⇌ indol + Glyceraldehyde3-phosphate in the cytosol. (1S,2R)-1-C-(indol-3-yl)glycerol 3-phosphate D-glyceraldehyde-3-phosphate-lyase (EC 4.2.1.20), encoded by sp_P07600_P07600 and sp_P07601_P07601. KEGG R02340; MetaNetX MNXR99889.
- L-Serine + indol → H2O + L-Tryptophan in the cytosol. L-serine hydro-lyase (adding indole; L-tryptophan-forming) (EC 4.2.1.20), encoded by sp_P07600_P07600 and sp_P07601_P07601. KEGG R00674; MetaNetX MNXR104946.
- L-Glutamine + Chorismate → H+ + Pyruvate + L-Glutamate + Anthranilate in the cytosol. Chorismate pyruvate-lyase (amino-accepting) (EC 4.1.3.27), encoded by (sp_P03963_P03963 or sp_P28820_P28820) and sp_P28819_P28819. KEGG R00986; MetaNetX MNXR95843.

Genes: sp_P07600_P07600, sp_P07601_P07601, sp_P03963_P03963, sp_P28820_P28820, sp_P28819_P28819, sp_P03947_P03947, sp_P03964_P03964, sp_P20167_P20167